# De Novo Triacylglycerol Biosynthesis TG(15:0/24:1(15Z)/18:3(6Z,9Z,12Z)) (PW134096)

Organism: Mus musculus
Category: Metabolic
Propagated by homology from PW018168

## Reactions among these elements
1. Dihydroxyacetone phosphate + NADH => Glycerol 3-phosphate + NAD; catalyst: Glycerol-3-phosphate dehydrogenase [NAD(+)], cytoplasmic (Gpd1)
2. Pentadecanoyl-CoA + Glycerol 3-phosphate => Coenzyme A + LysoPA(15:0/0:0); catalyst: Glycerol-3-phosphate acyltransferase (Gpam), glycerol-3-phosphate acyltransferase
3. LysoPA(15:0/0:0) + Nervonoyl-CoA => Coenzyme A + PA(15:0/24:1(15Z)); catalyst: 1-Acyl-sn-glycerol-3-phosphate acyltransferase (Agpat2)
4. PA(15:0/24:1(15Z)) + Water => DG(15:0/24:1(15Z)/0:0) + Phosphate; catalyst: Phosphatidate phosphatase (Lpin1)
5. DG(15:0/24:1(15Z)/0:0) + γ-Linolenoyl-CoA => TG(15:0/24:1(15Z)/18:3(6Z,9Z,12Z)) + Coenzyme A; catalyst: Diacylglycerol O-acyltransferase

## Proteins
Glycerol-3-phosphate dehydrogenase [NAD(+)], cytoplasmic (Gpd1, P13707)

## Metabolites
Coenzyme A; DG(15:0/24:1(15Z)/0:0); Dihydroxyacetone phosphate; Glycerol 3-phosphate; Hydrogen Ion; LysoPA(15:0/0:0); NAD; NADH; Nervonoyl-CoA; PA(15:0/24:1(15Z)); Pentadecanoyl-CoA; Phosphate; TG(15:0/24:1(15Z)/18:3(6Z,9Z,12Z)); Water; γ-Linolenoyl-CoA

## Description
A triglyceride (TG, triacylglycerol, TAG, or triacylglyceride) is an ester derived from glycerol and three fatty acids. Triglycerides are the main constituents of body fat in humans and other animals, as well as vegetable fat. They are also present in the blood to enable the bidirectional transference of adipose fat and blood glucose from the liver, and are a major component of human skin oils. (Wikipedia) De novo biosynthesis of triglycerides is also known as the phosphatidic acid pathway, and it is mainly associated with the liver and adipose tissue. All membrane-localized enzymes are coloured dark green in the image. First, dihydroxyacetone phosphate (or glycerone phosphate) from glycolysis is used by the cytosolic enzyme glycerol-3-phosphate dehydrogenase [NAD(+)] to synthesize sn-glycerol 3-phosphate. Second, the mitochondrial outer membrane enzyme glycerol-3-phosphate acyltransferase esterifies an acyl-group to the sn-1 position of sn-glycerol 3-phosphate to form 1-acyl-sn-glycerol 3-phosphate (lysophosphatidic acid or LPA). The next three steps are localized to the endoplasmic reticulum membrane. The enzyme 1-acyl-sn-glycerol-3-phosphate acyltransferase converts LPA into phosphatidic acid (1,2-diacyl-sn-glycerol 3-phosphate) by esterifying an acyl-group to the sn-2 position of the glycerol backbone. Next, magnesium-dependent phosphatidate phosphatase catalyzes the conversion of phosphatidic acid into diacylglycerol. Last, the enzyme diacylglycerol O-acyltransferase synthesizes triacylglycerol from diacylglycerol and a fatty acyl-CoA.